A3M17 (sirno/niche_expansion_data): Pyruvate metabolism
Organism: an organism or community that the file does not name
14 reactions and 17 genes.
The model file names no subsystems; reactions are grouped by the subsystem or pathway that their identifiers have in BiGG, VMH, KEGG or MetaCyc, so a group may be only a fragment of its pathway.

- Acetate + ATP <-> Acetyl phosphate + ADP in the cytosol. Acetate kinase (EC 2.7.2.15), encoded by SEED_fig_6666666_289164_peg_89.
- Acetyl-CoA + Phosphate <-> Acetyl phosphate + CoA in the cytosol. Phosphotransacetylase (EC 2.3.1.8), encoded by SEED_fig_6666666_289164_peg_2175 or SEED_fig_6666666_289164_peg_88.
- Acetate + ATP + CoA -> Acetyl-CoA + AMP + Diphosphate in the cytosol. Acetyl-CoA synthetase (EC 6.2.1.1), encoded by SEED_fig_6666666_289164_peg_256 or SEED_fig_6666666_289164_peg_3098.
- Acetaldehyde + CoA + NAD+ <-> Acetyl-CoA + H+ + NADH in the cytosol. Acetaldehyde dehydrogenase (acetylating) (EC 1.2.1.10), encoded by SEED_fig_6666666_289164_peg_993.
- Acetyl-CoA + 2 H+ + 2 NADH -> CoA + Ethanol + 2 NAD+ in the cytosol. Acetaldehyde dehydrogenase, encoded by SEED_fig_6666666_289164_peg_993.
- Ethanol + NAD+ <-> Acetaldehyde + H+ + NADH in the cytosol. Alcohol dehydrogenase (ethanol) (EC 1.1.1.71), encoded by SEED_fig_6666666_289164_peg_1856 or SEED_fig_6666666_289164_peg_2900 or SEED_fig_6666666_289164_peg_3768 or SEED_fig_6666666_289164_peg_384 or SEED_fig_6666666_289164_peg_993.
- Acetaldehyde + H+ + NADH -> Ethanol + NAD+ in the cytosol. Alcohol dehydrogenase  reverse rxn  acetaldehyde   ethanol (EC 1.1.1.71), encoded by SEED_fig_6666666_289164_peg_1856 or SEED_fig_6666666_289164_peg_2900 or SEED_fig_6666666_289164_peg_993.
- Acetol + H+ + NADPH -> (S)-Propane-1,2-diol + NADP+ in the cytosol. Aldose reductase (acetol), no gene assigned.
- Reduced glutathione + D-Lactaldehyde + NAD+ <-> H+ + (R)-S-Lactoylglutathione + NADH in the cytosol. D-Lactaldehyde NAD+ oxidoreductase (glutathione-formylating), encoded by SEED_fig_6666666_289164_peg_3768.
- D-Lactate + NAD+ <-> H+ + NADH + Pyruvate in the cytosol. D-lactate dehydrogenase (EC 1.1.1.28), encoded by SEED_fig_6666666_289164_peg_446.
- CoA + H+ + Pyruvate + Flavodoxin (oxidized) - obsolete -> Acetyl-CoA + CO2 + Flavodoxin (reduced) - obsolete in the cytosol. Pyruvate flavodoxin oxidoreductase (EC 1.2.7.-, 1.2.7.1), encoded by SEED_fig_6666666_289164_peg_1861 or (SEED_fig_6666666_289164_peg_1861 and SEED_fig_6666666_289164_peg_2062).
- H+ + Pyruvate -> Acetaldehyde + CO2 in the cytosol. Pyruvate decarboxylase (EC 4.1.1.1), encoded by SEED_fig_6666666_289164_peg_2069 or SEED_fig_6666666_289164_peg_941.
- ATP [cytosol] + H2O [cytosol] + Sodium [cytosol] -> ADP [cytosol] + H+ [cytosol] + Phosphate [cytosol] + Sodium [extracellular space]. Sodium transport out via ABC system (EC 3.6.3.15, 3.6.3.7), encoded by SEED_fig_6666666_289164_peg_3763.
- H+ + Oxaloacetate -> CO2 + Pyruvate in the cytosol. Oxaloacetate decarboxylase (EC 4.1.1.3), encoded by SEED_fig_6666666_289164_peg_2771.

Genes: SEED_fig_6666666_289164_peg_993, SEED_fig_6666666_289164_peg_89, SEED_fig_6666666_289164_peg_256, SEED_fig_6666666_289164_peg_3098, SEED_fig_6666666_289164_peg_1856, SEED_fig_6666666_289164_peg_2900, SEED_fig_6666666_289164_peg_3768, SEED_fig_6666666_289164_peg_384, SEED_fig_6666666_289164_peg_446, SEED_fig_6666666_289164_peg_3763, SEED_fig_6666666_289164_peg_2771, SEED_fig_6666666_289164_peg_1861, SEED_fig_6666666_289164_peg_2062, SEED_fig_6666666_289164_peg_2175, SEED_fig_6666666_289164_peg_88, SEED_fig_6666666_289164_peg_2069, SEED_fig_6666666_289164_peg_941